iYali_411 (rhto-GEM): N-Glycan biosynthesis
Organism: Yarrowia lipolytica
3 reactions and 3 genes.

1. beta-1,4 mannosyltransferase, EC 2.4.1.142
   GDP-alpha-D-mannose + N,N'-diacetylchitobiosyldiphosphodolichol → beta-D-mannosyldiacetylchitobiosyldiphosphodolichol + GDP  (cytoplasm)
   Genes: YALI0E34133g
   Evidence: PMID 6368538
   KEGG R04502
   Note: Reaction included due to orthology with S. cerevisiae gene, added by getModelFromHomology

2. dolichol kinase, EC 2.7.1.108
   CTP + dolichol → CDP + dolichyl phosphate + H+  (cytoplasm)
   Genes: YALI0E18942g
   KEGG R01018
   Note: Reaction included due to orthology with S. cerevisiae gene, added by getModelFromHomology

3. dolichyl-phosphate D-mannosyltransferase, EC 2.4.1.83
   dolichyl phosphate [cytoplasm] + GDP-alpha-D-mannose [cytoplasm] → dolichyl D-mannosyl phosphate [endoplasmic reticulum] + GDP [cytoplasm]
   Genes: YALI0D06281g
   KEGG R01009
   Note: Reaction included due to orthology with S. cerevisiae gene